AGORA2 Bacteroides sp 2 1 33B: Aminosugar metabolism
Organism: Bacteroides sp 2 1 33B
14 reactions and 25 genes.

1. N-Acetylneuraminate lyase (ACNML), EC 4.1.3.3
   N-acetylneuraminate => N-acetyl-D-mannosamine + Pyruvate  (cytosol)
   Genes: 469589.3.peg.1632

2. N-Acetylglucosamine 2-Epimerase (ACGAM2E), EC 5.1.3.8
   N-acetyl-D-glucosamine <=> N-acetyl-D-mannosamine  (cytosol)
   Genes: 469589.3.peg.1631 or 469589.3.peg.3875

3. UDP-N-acetyl-D-glucosamine 2-epimerase (Hydrolysis) (UAG2EMA), EC 3.2.1.183, 5.1.3.14, 5.1.3.7
   H2O + UDP-N-acetyl-alpha-D-glucosamine(2-) <=> N-acetyl-D-mannosamine + H+ + UDP  (cytosol)
   Genes: 469589.3.peg.1130 or 469589.3.peg.1787 or 469589.3.peg.3798

4. Hexosaminidase (AHEXASE3), EC 3.2.1.52
   N,N-diacetylchitobiose + H2O <=> 2 N-acetyl-D-glucosamine  (cytosol)
   Genes: 469589.3.peg.1625 or 469589.3.peg.225 or 469589.3.peg.3100 or 469589.3.peg.3882 or 469589.3.peg.808

5. N-acetylmannosamine 6-phosphate epimerase (AMANAPEr), EC 5.1.3.9
   N-acetyl-D-mannosamine 6-phosphate(2-) <=> N-acetyl-D-glucosamine 6-phosphate(2-)  (cytosol)
   Genes: 469589.3.peg.2409

6. N-Acetylglucosamine-6-Phosphate Deacetylase (AGDC), EC 3.5.1.25
   N-acetyl-D-glucosamine 6-phosphate(2-) + H2O => Acetate + D-Glucosamine 6-phosphate  (cytosol)
   Genes: 469589.3.peg.2237 or (469589.3.peg.3381 and 469589.3.peg.3382)

7. Glucosamine-6-Phosphate Deaminase (G6PDA), EC 3.5.99.6
   D-Glucosamine 6-phosphate + H2O => D-Fructose 6-phosphate + Ammonium  (cytosol)
   Genes: 469589.3.peg.1848 or 469589.3.peg.3380

8. Glutamine-Fructose-6-Phosphate Transaminase (GF6PTA), EC 2.6.1.16
   D-Fructose 6-phosphate + L-glutamine => D-Glucosamine 6-phosphate + L-glutamate  (cytosol)

9. UDP-N-Acetylglucosamine Diphosphorylase (UAGDP), EC 2.7.7.23
   N-Acetyl-D-glucosamine 1-phosphate + H+ + UTP => Diphosphate + UDP-N-acetyl-alpha-D-glucosamine(2-)  (cytosol)
   Genes: 469589.3.215_5_4.peg

10. UDP-N-acetylglucosamine 2-epimerase (UAG2E), EC 5.1.3.14
   UDP-N-acetyl-alpha-D-glucosamine(2-) <=> UDP-N-acetyl-D-mannosamine  (cytosol)
   Genes: 469589.3.peg.1130 or 469589.3.peg.1787 or 469589.3.peg.3798

11. UDP-N-Acetylglucosamine 4-Epimerase (UAG4E), EC 5.1.3.7
   UDP-N-acetyl-alpha-D-glucosamine(2-) <=> UDP-N-acetyl-D-galactosamine(2-)  (cytosol)
   Genes: 469589.3.peg.1074 or 469589.3.peg.3797

12. UDP-N-acetylglucosamine acyltransferase (UAGAAT), EC 2.3.1.129
   (R)-3-Hydroxytetradecanoyl-[acyl-carrier protein] + UDP-N-acetyl-alpha-D-glucosamine(2-) <=> acyl carrier protein + UDP-3-O-(3-hydroxytetradecanoyl)-N-acetylglucosamine  (cytosol)
   Genes: 469589.3.peg.2685 or 469589.3.peg.956

13. UDP-N-acetylglucosamine 1-carboxyvinyltransferase (EC 2.5.1.7) (UAGCVT_r)
   Phosphoenolpyruvate + UDP-N-acetyl-alpha-D-glucosamine(2-) <=> phosphate + UDP-N-acetyl-3-O-(1-carboxyvinyl)-D-glucosamine  (cytosol)
   Genes: 469589.3.peg.1043

14. UDPgalactopyranose mutase (UDPGALM), EC 5.4.99.9
   UDP-D-galactose(2-) => UDP-D-galacto-1,4-furanose  (cytosol)
   Genes: 469589.3.peg.3313 or 469589.3.peg.3742

Genes: 469589.3.peg.1631, 469589.3.peg.3875, 469589.3.peg.1632, 469589.3.peg.2237, 469589.3.peg.3381, 469589.3.peg.3382, 469589.3.peg.1625, 469589.3.peg.225, 469589.3.peg.3100, 469589.3.peg.3882, 469589.3.peg.808, 469589.3.peg.2409, 469589.3.peg.1848, 469589.3.peg.3380, 469589.3.peg.1130, 469589.3.peg.1787, 469589.3.peg.3798, 469589.3.peg.1074, 469589.3.peg.3797, 469589.3.peg.2685, 469589.3.peg.956, 469589.3.peg.1043, 469589.3.215_5_4.peg, 469589.3.peg.3313, 469589.3.peg.3742